Generated by homology with MetaCyc database (JunGeng/Microbiota-D3): L-lysine fermentation to acetate and butanoate
Organism: Streptococcus gallolyticus subsp. gallolyticus DSM 16831
3 reactions and 3 genes.

1. acetyl-CoA C-acetyltransferase;acetoacetyl-CoA thiolase;acetyl-CoA acetyltransferase;acetoacetyl-CoA beta-ketothiolase (ACETYL-COA-ACETYLTRANSFER-RXN), EC 2.3.1.9
   2 acetyl-CoA ⇌ acetoacetyl-CoA + coenzyme A  (system)
   Genes: FOC63_RS10600

2. acetate kinase (ACETATEKIN-RXN), EC 2.7.2.1
   acetate + ATP ⇌ acetyl phosphate + ADP  (system)
   Genes: WP_061458770.1

3. phosphate acetyltransferase;phosphotransacetylase (PHOSACETYLTRANS-RXN), EC 2.3.1.8
   acetyl-CoA + phosphate ⇌ acetyl phosphate + coenzyme A  (system)
   Genes: pta

Genes: FOC63_RS10600, WP_061458770.1, pta